A KEGG organism pathway
Organism: Acetobacter pasteurianus IFO 3283-01 (Prokaryotes > Bacteria > Alphaproteobacteria > Acetobacter)
Derived from the reference map by orthology, which does not show that the pathway is active here.

## Genes
* APA01_08710: DNA polymerase III exonuclease epsilon subunit [K02342; EC 2.7.7.7]
* APA01_20312: DNA polymerase III exonuclease epsilon subunit like protein [K02342; EC 2.7.7.7]
* APA01_19490: DNA polymerase III alpha subunit [K02337; EC 2.7.7.7]
* APA01_00520: DNA polymerase III gamma/tau subunit [K02343; EC 2.7.7.7]
* dnaC (APA01_11460): DNA polymerase III delta prime subunit DnaC [K02341; EC 2.7.7.7]
* APA01_25500: DNA polymerase III delta subunit [K02340; EC 2.7.7.7]
* holC (APA01_07220): DNA polymerase III chi subunit HolC [K02339; EC 2.7.7.7]
* APA01_12310: DNA polymerase III beta subunit [K02338; EC 2.7.7.7]
* dnaB (APA01_06910): DNA helicase DnaB [K02314; EC 5.6.2.3]
* APA01_09900: DNA primase [K02316; EC 2.7.7.101]
* ssb (APA01_25720): single-strand DNA binding protein Ssb [K03111]
* APA01_19750: ribonuclease H [K03469; EC 3.1.26.4]
* APA01_09680: ribonuclease HII [K03470; EC 3.1.26.4]
* APA01_21430: DNA polymerase I [K02335; EC 2.7.7.7]
* APA01_19090: DNA ligase [K01972; EC 6.5.1.2]

This pathway is DNA replication - Acetobacter pasteurianus IFO 3283-01.
KEGG pathway apt03030
Class: Genetic Information Processing > Replication and repair
